Path2Models BMID000000142839: Glycolysis / Gluconeogenesis
Organism: Bacillus amyloliquefaciens Y2
42 reactions and 48 genes.
The model assigns no subsystems; reactions are grouped by the KEGG pathway of their KEGG reaction, so a group may be only a fragment of its pathway. Arrows are two-way because the pipeline did not curate directions.

reaction | equation | compartment | EC | gene rule | PMID
D-fructose-1,6-bisphosphate D-glyceraldehyde-3-phosphate-lyase (glycerone-phosphate-forming) | D-fructofuranose 1,6-bisphosphate(4-) <=> D-glyceraldehyde 3-phosphate + glycerone phosphate | intracellular | 4.1.2.13 | MUS_4087 | -
D-glyceraldehyde-3-phosphate:NAD+ oxidoreductase (phosphorylating) | H(+) + NADH(2-) + 3-phosphonato-D-glyceroyl phosphate(4-) <=> D-glyceraldehyde 3-phosphate + NAD(+) + phosphate | intracellular | 1.2.1.12, 1.2.1.13, 1.2.1.59 | MUS_3177 or MUS_3725 | -
D-glyceraldehyde-3-phosphate aldose-ketose-isomerase | glycerone phosphate <=> D-glyceraldehyde 3-phosphate | intracellular | 5.3.1.1 | MUS_3722 | -
D-glyceraldehyde-3-phosphate:NADP+ oxidoreductase (phosphorylating) | H(+) + 3-phosphonato-D-glyceroyl phosphate(4-) + NADPH <=> NADP(+) + D-glyceraldehyde 3-phosphate + phosphate | intracellular | 1.2.1.13, 1.2.1.59 | MUS_3177 or MUS_3725 | -
Ethanol:NADP+ oxidoreductase | H(+) + NADPH + acetaldehyde <=> ethanol + NADP(+) | intracellular | 1.1.1.1, 1.1.1.184, 1.1.1.191, 1.1.1.2, 1.1.1.21, 1.1.1.215, 1.1.1.263, 1.1.1.265, 1.1.1.283, 1.1.1.71, 1.1.1.72, 1.1.1.79, 1.1.1.91 | MUS_0317 or MUS_0554 or MUS_2081 | -
ethanol:NAD+ oxidoreductase | H(+) + NADH(2-) + acetaldehyde <=> ethanol + NAD(+) | intracellular | 1.1.1.1, 1.1.1.6, 1.1.1.71, 1.1.1.78 | MUS_0317 or MUS_0554 or MUS_2081 | -
ethanol:cytochrome c oxidoreductase | 2 H(+) + 2 ferrocytochrome c + acetaldehyde <=> 2 ferricytochrome c + ethanol | intracellular | 1.1.2.8 | MUS_0317 or MUS_0554 or MUS_2081 | -
ethanol:cytochrome c oxidoreductase | 2 H(+) + 2 a reduced cytochrome cL + acetaldehyde <=> ethanol + 2 Cytochrome cL | intracellular | 1.1.2.7 | MUS_0317 or MUS_0554 or MUS_2081 | -
(S)-Lactate:NAD+ oxidoreductase | H(+) + NADH(2-) + pyruvate <=> (S)-lactate + NAD(+) | intracellular | 1.1.1.27 | MUS_0287 | -
enzyme N6-(dihydrolipoyl)lysine:NAD+ oxidoreductase | H(+) + NADH(2-) + Enzyme N6-(lipoyl)lysine <=> dihydrolipoylprotein + NAD(+) | intracellular | 1.8.1.4 | MUS_0838 or MUS_1556 or MUS_2696 or MUS_2286 or MUS_2287 or MUS_2693 or MUS_2694 or MUS_2695 or MUS_0835 or MUS_0836 or MUS_0837 or MUS_1553 or MUS_1554 or MUS_1555 | -
acetyl-CoA:enzyme N6-(dihydrolipoyl)lysine S-acetyltransferase | dihydrolipoylprotein + acetyl-CoA(4-) <=> CoA + [Dihydrolipoyllysine-residue acetyltransferase] S-acetyldihydrolipoyllysine | intracellular | 2.3.1.12 | MUS_0837 or MUS_1555 or MUS_0835 or MUS_0836 or MUS_0838 or MUS_1553 or MUS_1554 or MUS_1556 or MUS_2696 | -
R03270 | H(+) + [Dihydrolipoyllysine-residue acetyltransferase] S-acetyldihydrolipoyllysine + Thiamine diphosphate <=> 2-Hydroxyethyl-ThPP + Enzyme N6-(lipoyl)lysine | intracellular | 1.2.4.1 | MUS_0835 or MUS_0836 or MUS_1553 or MUS_1554 or MUS_0837 or MUS_0838 or MUS_1555 or MUS_1556 or MUS_2696 | -
pyruvate:thiamin diphosphate acetaldehydetransferase (decarboxylating) | H(+) + H(+) + pyruvate + Thiamine diphosphate <=> CO(2) + 2-Hydroxyethyl-ThPP | intracellular | 1.2.4.1, 2.2.1.6, 4.1.1.1 | MUS_0835 or MUS_0836 or MUS_1553 or MUS_1554 or MUS_3096 or MUS_3097 or MUS_3952 or MUS_0837 or MUS_0838 or MUS_1555 or MUS_1556 or MUS_2696 | -
ATP:oxaloacetate carboxy-lyase (transphosphorylating;phosphoenolpyruvate-forming) | CO(2) + ADP + phosphoenolpyruvate <=> ATP + oxaloacetate | intracellular | 4.1.1.49 | MUS_3342 | -
GTP:oxaloacetate carboxy-lyase (adding GTP;phosphoenolpyruvate-forming) | H(+) + oxaloacetate + GTP <=> CO(2) + GDP(2-) + phosphoenolpyruvate | intracellular | 4.1.1.32 | MUS_3342 | -
pyruvate:ferredoxin 2-oxidoreductase (CoA-acetylating) | H(+) + CO(2) + reduced ferredoxin + acetyl-CoA(4-) <=> CoA + oxidized ferredoxin + pyruvate | intracellular | 1.2.7.-, 1.2.7.1 | MUS_0835 or MUS_0836 or MUS_0837 or MUS_0838 or MUS_1553 or MUS_1554 or MUS_1555 or MUS_1556 or MUS_2696 | -
ATP:pyruvate 2-O-phosphotransferase | pyruvate + ATP <=> H(+) + ADP + phosphoenolpyruvate | intracellular | 2.7.1.40 | MUS_3198 or MUS_2522 or MUS_0855 or MUS_2077 or MUS_3851 | -
2-phospho-D-glycerate hydro-lyase (phosphoenolpyruvate-forming) | H2O + phosphoenolpyruvate <=> 2-phospho-D-glycerate | intracellular | 4.2.1.11 | MUS_3720 | -
2-Phospho-D-glycerate 2,3-phosphomutase | 3-phospho-D-glycerate <=> 2-phospho-D-glycerate | intracellular | 5.4.2.1, 5.4.2.4 | MUS_3721 | -
ITP:oxaloacetate carboxy-lyase (adding ITP; phosphoenolpyruvate-forming) | H(+) + CO(2) + phosphoenolpyruvate + IDP <=> ITP(3-) + oxaloacetate | intracellular | 4.1.1.32, 4.1.1.49 | MUS_3342 | -
ATP:D-fructose-6-phosphate 1-phosphotransferase | H(+) + D-fructofuranose 1,6-bisphosphate(4-) + ADP <=> ATP + beta-D-fructofuranose 6-phosphate(2-) | intracellular | 2.7.1.11 | MUS_3199 or MUS_4084 or MUS_4392 | -
D-Fructose-1,6-bisphosphate 1-phosphohydrolase | H2O + D-fructofuranose 1,6-bisphosphate(4-) <=> beta-D-fructofuranose 6-phosphate(2-) + phosphate | intracellular | 3.1.3.11 | MUS_4084 or MUS_4392 or MUS_3199 | -
alpha-D-Glucose 6-phosphate ketol-isomerase | beta-D-fructofuranose 6-phosphate(2-) <=> alpha-D-glucose 6-phosphate(2-) | intracellular | 5.3.1.9 | MUS_3421 | -
Protein-N(pai)-phosphohistidine:sugar N(pai)-phosphotransferase | 2 H(+) + alpha-D-glucose 6-phosphate(2-) + Protein histidine <=> D-glucopyranose + Protein N(pi)-phospho-L-histidine | intracellular | 2.7.1.69 | MUS_2467 | -
Protein-N(pai)-phosphohistidine:sugar N(pai)-phosphotransferase | 2 H(+) + arbutin 6-phosphate + Protein histidine <=> hydroquinone O-beta-D-glucopyranoside + Protein N(pi)-phospho-L-histidine | intracellular | 2.7.1.69 | MUS_0843 or MUS_2467 | -
Protein-N(pai)-phosphohistidine:sugar N(pai)-phosphotransferase | 2 H(+) + salicin-6-phosphate + Protein histidine <=> salicin + Protein N(pi)-phospho-L-histidine | intracellular | 2.7.1.69 | MUS_2467 | -
alpha-D-Glucose 1-phosphate 1,6-phosphomutase | alpha-D-glucose 6-phosphate(2-) <=> alpha-D-glucose 1-phosphate(2-) | intracellular | 5.4.2.10, 5.4.2.2, 5.4.2.5, 5.4.2.6, 5.4.2.8 | MUS_0969 | -
alpha-D-Glucose 6-phosphate ketol-isomerase | alpha-D-glucose 6-phosphate(2-) <=> beta-D-glucose 6-phosphate(2-) | intracellular | 5.1.3.15, 5.3.1.9 | MUS_3421 | -
D-glucose-6-phosphate aldose-ketose-isomerase | beta-D-fructofuranose 6-phosphate(2-) <=> beta-D-glucose 6-phosphate(2-) | intracellular | 5.3.1.9 | MUS_3421 | -
ATP:beta-D-glucose 6-phosphotransferase | H(+) + beta-D-glucose 6-phosphate(2-) + ADP <=> beta-D-glucose + ATP | intracellular | 2.7.1.1, 2.7.1.2 | MUS_2781 | -
Polyphosphate:D-glucose 6-phosphotransferase | beta-D-glucose + an oligophosphate <=> an oligophosphate + beta-D-glucose 6-phosphate(2-) | intracellular | 2.7.1.63 | MUS_2781 | -
Polyphosphate:D-glucose 6-phosphotransferase | an oligophosphate + alpha-D-glucose <=> an oligophosphate + alpha-D-glucose 6-phosphate(2-) | intracellular | 2.7.1.63 | MUS_2781 | -
ATP:alpha-D-glucose 6-phosphotransferase | H(+) + alpha-D-glucose 6-phosphate(2-) + ADP <=> ATP + alpha-D-glucose | intracellular | 2.7.1.1, 2.7.1.2 | MUS_2781 | -
alpha-D-Glucose 6-phosphate phosphohydrolase | H2O + alpha-D-glucose 6-phosphate(2-) <=> phosphate + alpha-D-glucose | intracellular | 3.1.3.9 | MUS_2781 | -
ADP:D-glucose 6-phosphotransferase | H(+) + AMP + alpha-D-glucose 6-phosphate(2-) <=> ADP + alpha-D-glucose | intracellular | 2.7.1.147 | MUS_2781 | -
Arbutin 6-phosphate glucohydrolase | H2O + arbutin 6-phosphate <=> hydroquinone + beta-D-glucose 6-phosphate(2-) | intracellular | 3.2.1.86 | MUS_0320 or MUS_2314 or MUS_4249 or MUS_4265 | -
Salicin 6-phosphate glucohydrolase | H2O + salicin-6-phosphate <=> salicyl alcohol + beta-D-glucose 6-phosphate(2-) | intracellular | 3.2.1.86 | MUS_0320 or MUS_2314 or MUS_4249 or MUS_4265 | -
ADP:D-glucose 6-phosphotransferase | H(+) + AMP + beta-D-glucose 6-phosphate(2-) <=> beta-D-glucose + ADP | intracellular | 2.7.1.147 | MUS_2781 | -
ADP:D-fructose-6-phosphate 1-phosphotransferase | H(+) + AMP + D-fructofuranose 1,6-bisphosphate(4-) <=> ADP + beta-D-fructofuranose 6-phosphate(2-) | intracellular | 2.7.1.146 | MUS_3199 or MUS_4084 or MUS_4392 | -
ATP:3-phospho-D-glycerate 1-phosphotransferase | 3-phosphonato-D-glyceroyl phosphate(4-) + ADP <=> 3-phospho-D-glycerate + ATP | intracellular | 2.7.2.3 | MUS_3723 | -
Acetate:CoA ligase (AMP-forming) | diphosphate(3-) + AMP + acetyl-CoA(4-) <=> CoA + acetate + ATP | intracellular | 6.2.1.1 | MUS_3226 or MUS_3261 | -
Acetate:CoA ligase (ADP-forming) | CoA + acetate + ATP <=> acetyl-CoA(4-) + ADP + phosphate | intracellular | 6.2.1.13 | MUS_3226 or MUS_3261 | -

Genes: MUS_4087, MUS_0317, MUS_0554, MUS_2081, MUS_0835, MUS_0836, MUS_1553, MUS_1554, MUS_3096, MUS_3097, MUS_3952, MUS_0837, MUS_0838, MUS_1555, MUS_1556, MUS_2696, MUS_0287, MUS_3198, MUS_2522, MUS_0855, MUS_2077, MUS_3851, MUS_3720, MUS_3721, MUS_3177, MUS_3725, MUS_3722, MUS_3199, MUS_4084, MUS_4392, MUS_2467, MUS_3421, MUS_0969, MUS_2781, MUS_2286, MUS_2287, MUS_2693, MUS_2694, MUS_2695, MUS_3723, MUS_0843, MUS_0320, MUS_2314, MUS_4249, MUS_4265, MUS_3342, MUS_3226, MUS_3261